A KEGG organism pathway
Organism: Mycobacterium tuberculosis Haarlem (Prokaryotes > Bacteria > Actinomycetota > Mycobacterium)
The steps and any description are KEGG's general ones. This genome's genes are matched to them by orthology.

[Reactions]
L-Selenocysteine => L-Alanine + Hydrogen selenide. L-Selenocysteine + Reduced acceptor <=> Hydrogen selenide + L-Alanine + Acceptor (R03599, EC 4.4.1.16). Catalysed by cysteine desulfurase / selenocysteine lyase: TBHG_01442.
Selenate => Adenylyl selenate. ATP + Selenate <=> Diphosphate + Adenylyl selenate (R04929, EC 2.7.7.4). Catalysed by bifunctional enzyme CysN/CysC: TBHG_01270; sulfate adenylyltransferase subunit 2: TBHG_01269.
L-Selenocysteine => L-Selenocystathionine. O-Phosphorylhomoserine + L-Selenocysteine <=> L-Selenocystathionine + Orthophosphate (R04944, EC 2.5.1.48). Catalysed by cystathionine gamma-synthase: TBHG_01063.
L-Selenocystathionine => Selenohomocysteine. L-Selenocystathionine + H2O <=> Selenohomocysteine + Ammonia + Pyruvate (R04941, EC 4.4.1.13). Catalysed by cysteine-S-conjugate beta-lyase: TBHG_00075, TBHG_02232.
Selenohomocysteine => L-Selenomethionine. Selenohomocysteine + 5-Methyltetrahydropteroyltri-L-glutamate <=> L-Selenomethionine + Tetrahydropteroyltri-L-glutamate (R09365, EC 2.1.1.13, 2.1.1.14). Catalysed by 5-methyltetrahydrofolate--homocysteine methyltransferase: TBHG_02078; 5-methyltetrahydropteroyltriglutamate--homocysteine methyltransferase: TBHG_01116.
L-Selenomethionine => Selenomethionyl-tRNA(Met). ATP + L-Selenomethionine + tRNA(Met) <=> AMP + Diphosphate + Selenomethionyl-tRNA(Met) (R04773, EC 6.1.1.10). Catalysed by methionyl-tRNA synthetase: TBHG_00991.
L-Selenocysteine => L-Selenocystathionine. O-Succinyl-L-homoserine + L-Selenocysteine <=> L-Selenocystathionine + Succinate (R04946, EC 2.5.1.48). Catalysed by cystathionine gamma-synthase: TBHG_01063.
Selenite => Hydrogen selenide. Hydrogen selenide + 3 NADP+ + 3 H2O <=> Selenite + 3 NADPH + 5 H+ (R03596, EC 1.8.1.9). Catalysed by thioredoxin reductase (NADPH): TBHG_03851, TBHG_01449.
Methylselenic acid => Methaneselenol. 2 NADPH + 2 H+ + Methylselenic acid <=> 2 NADP+ + 2 H2O + Methaneselenol (R09372, EC 1.8.1.9). Catalysed by thioredoxin reductase (NADPH): TBHG_03851, TBHG_01449.

Name of this pathway: Selenocompound metabolism - Mycobacterium tuberculosis Haarlem
KEGG pathway mtul00450
Class: Metabolism > Metabolism of other amino acids
